One subsystem of AGORA2 Escherichia coli EC1863, a genome-scale metabolic model of Escherichia coli EC1863, version 2.01: 33 reactions and 36 genes.

reaction | equation | compartment | EC | gene rule | PMID
3-hydroxycinnamate hydroxylase | 3-hydroxycinnamic acid + H+ + NADH + O2 => 2,3-dihydroxicinnamic acid + H2O + NAD+ | cytosol | 1.14.13.- | ECEC1863_RS23825 | -
2,3-dihydroxycinnamate 1,2-dioxygenase | 2,3-dihydroxicinnamic acid + O2 => H+ + 2-hydroxy-6-ketononatrienedioate | cytosol | 1.13.11.16 | ECEC1863_RS23820 | -
2-hydroxy-6-ketononotrienedioate hydrolase | H2O + 2-hydroxy-6-ketononatrienedioate => Fumarate + H+ + 2-Oxopent-4-enoate | cytosol | 3.7.1.14 | ECEC1863_RS23815 | -
2-oxopent-4-enoate hydratase | H2O + 2-Oxopent-4-enoate => 4-Hydroxy-2-oxopentanoate | cytosol | 4.2.1.80 | ECEC1863_RS23810 or WP_000160723.1 | -
4-hydroxy-2-oxopentanoate aldolase | 4-Hydroxy-2-oxopentanoate => Acetaldehyde + Pyruvate | cytosol | 4.1.3.39 | (ECEC1863_RS23800 or WP_001013525.1) or (WP_001013525.1 or ECEC1863_RS23800) | -
3-(3-hydroxy-phenyl)propionate hydroxylase | 3-(3-hydroxy-phenyl)propionate + H+ + NADH + O2 => 3-(2,3-Dihydroxyphenyl)propanoate + H2O + NAD+ | cytosol | 1.14.13.- | ECEC1863_RS23825 | -
2,3-dihydroxypheylpropionate 1,2-dioxygenase | 3-(2,3-Dihydroxyphenyl)propanoate + O2 => H+ + 2-Hydroxy-6-oxonona-2,4-diene-1,9-dioate | cytosol | 1.13.11.16 | ECEC1863_RS23820 | -
2-hydroxy-6-ketonona-2,4-dienedioic acid hydrolase | H2O + 2-Hydroxy-6-oxonona-2,4-diene-1,9-dioate => H+ + 2-Oxopent-4-enoate + Succinate | cytosol | 3.7.1.- | ECEC1863_RS23815 | -
3-deoxy-D-arabino-heptulosonate 7-phosphate synthetase | D-Erythrose 4-phosphate + H2O + Phosphoenolpyruvate => 2-Dehydro-3-deoxy-D-arabino-heptonate 7-phosphate + phosphate | cytosol | 4.1.2.15 | (ECEC1863_RS10330 or ECEC1863_RS15680 or ECEC1863_RS21960) and unknown genes | -
3-dehydroquinate synthase | 2-Dehydro-3-deoxy-D-arabino-heptonate 7-phosphate => 3-Dehydroquinate + phosphate | cytosol | 4.2.3.4 | WP_000439863.1 or ECEC1863_RS06690 | -
3-dehydroquinate dehydratase, irreversible | 3-Dehydroquinate => 3-Dehydroshikimate + H2O | cytosol | 4.2.1.10 | ECEC1863_RS15745 | -
shikimate dehydrogenase | 3-Dehydroshikimate + H+ + NADPH <=> NADP+ + Shikimate | cytosol | 1.1.1.25 | ECEC1863_RS07110 or ECEC1863_RS15750 or WP_000451254.1 or WP_000383479.1 | -
shikimate:NAD+ 3-oxidoreductase | NAD+ + Shikimate <=> 3-Dehydroshikimate + H+ + NADH | cytosol | - | WP_000383479.1 | -
shikimate kinase | ATP + Shikimate => ADP + H+ + Shikimate 5-phosphate | cytosol | 2.7.1.71 | 1005548.3.3869_1.peg | -
3-phosphoshikimate 1-carboxyvinyltransferase | Phosphoenolpyruvate + Shikimate 5-phosphate <=> 5-O-(1-Carboxyvinyl)-3-phosphoshikimate + phosphate | cytosol | 2.5.1.19 | 1005548.3.814_6.peg | -
chorismate synthase | 5-O-(1-Carboxyvinyl)-3-phosphoshikimate => chorismate + phosphate | cytosol | 4.2.3.5 | 1005548.3.2755.peg | -
chorismate mutase | chorismate => Prephenate | cytosol | 5.4.99.5 | 1005548.3.3073_10_13.peg or 1005548.3.3074_10_23.peg | -
L-arogenate aminotransferase | L-Arogenate + 2-Oxoglutarate <=> L-glutamate + Prephenate | cytosol | - | WP_001303670.1 or ECEC1863_RS08065 | -
Phenylalanine Transaminase | 2-Oxoglutarate + L-phenylalanine <=> L-glutamate + keto-phenylpyruvate | cytosol | 2.6.1.1, 2.6.1.42, 2.6.1.5, 2.6.1.57, 2.6.1.58, 2.6.1.9 | 1005548.3.2353_20.peg or 1005548.3.4686_16.peg or 1005548.3.834_16_21.peg or 1005548.3.834_16_21.peg | -
L-arogenate:2-oxoglutarate aminotransferase | L-Arogenate + Oxaloacetate <=> L-aspartate + Prephenate | cytosol | 2.6.1.57 | 1005548.3.2353_20.peg or 1005548.3.4686_16.peg or 1005548.3.834_16_21.peg or 1005548.3.834_16_21.peg | -
prephenate dehydratase | H+ + Prephenate => CO2 + H2O + keto-phenylpyruvate | cytosol | 4.2.1.51 | 1005548.3.3073_10_13.peg | -
L-quinate:NADP+ 3-oxidoreductase | NADP+ + Quinate <=> 3-Dehydroquinate + H+ + NADPH | cytosol | - | WP_000383479.1 | -
Quinate:NAD+ 5-oxidoreductase | NAD+ + Quinate <=> 3-Dehydroquinate + H+ + NADH | cytosol | - | WP_000383479.1 | -
Melilotate 3-monooxygenase | H+ + Melilotate + NADH + O2 => 3-(2,3-Dihydroxyphenyl)propanoate + H2O + NAD+ | cytosol | 1.14.13.4 | ECEC1863_RS23825 | -
Phenylacetate Coenzyme A Ligase | ATP + CoA + phenylacetate => AMP + phenylacetyl-CoA(4-) + Diphosphate | cytosol | 6.2.1.30 | - | -
predicted multicomponent oxygenase/reductase subunit for phenylacetic acid degradation | H2O + O2 + phenylacetyl-CoA(4-) => cis-dihydrodiol derivative of phenylacetyl-CoA | cytosol | 1.14.13.149 | - | -
Beta-ketoadipyl-CoA thiolase | CoA + cis-dihydrodiol derivative of phenylacetyl-CoA + H2O => Acetyl-CoA + 3-hydroxyadipyl-CoA | cytosol | 2.3.1.16 | - | -
L-Phenylalanine Carboxy-Lyase | H+ + L-phenylalanine => CO2 + 2-phenylethanamine | cytosol | 4.1.1.28, 4.1.1.53 | WP_001005582.1 or ECEC1863_RS03455 | -
Phenylpropanoate Dioxygenase | H+ + NADH + O2 + Phenylpropanoate => cis-3-(3-carboxyethyl)-3,5-cyclohexadiene-1,2-diol + NAD+ | cytosol | 1.14.12.19 | ECEC1863_RS10595 or ECEC1863_RS10590 or (ECEC1863_RS10580 and ECEC1863_RS0127195) | -
2,3-dihydroxyphenylpropionate dehydrogenase | cis-3-(3-carboxyethyl)-3,5-cyclohexadiene-1,2-diol + NAD+ => 3-(2,3-Dihydroxyphenyl)propanoate + H+ + NADH | cytosol | 1.3.1.87 | ECEC1863_RS10585 | -
L-Phenylalanine ammonia-lyase | L-phenylalanine <=> trans-Cinnamate + Ammonium | cytosol | - | WP_001301840.1 or ECEC1863_RS29170 | -
Cinnamate dioxygenase | trans-Cinnamate + H+ + NADH + O2 => cis-3-(3-carboxyethenyl)-3,5-cyclohexadiene-1,2-diol + NAD+ | cytosol | 1.14.12.19, 1.14.12.- | ECEC1863_RS10595 or ECEC1863_RS10590 | -
2,3-dihydroxycinnamate dehydrogenase | cis-3-(3-carboxyethenyl)-3,5-cyclohexadiene-1,2-diol + NAD+ => 2,3-dihydroxicinnamic acid + H+ + NADH | cytosol | 1.3.1.87 | ECEC1863_RS10585 | -

Genes: ECEC1863_RS23825, 1005548.3.3073_10_13.peg, 1005548.3.3074_10_23.peg, 1005548.3.2755.peg, ECEC1863_RS10595, ECEC1863_RS10590, ECEC1863_RS10330, ECEC1863_RS15680, ECEC1863_RS21960, ECEC1863_RS10585, ECEC1863_RS23820, WP_000439863.1, ECEC1863_RS06690, ECEC1863_RS15745, ECEC1863_RS23815, ECEC1863_RS23800, WP_001013525.1, WP_001303670.1, ECEC1863_RS08065, 1005548.3.2353_20.peg, 1005548.3.4686_16.peg, 1005548.3.834_16_21.peg, ECEC1863_RS23810, WP_000160723.1, WP_001005582.1, ECEC1863_RS03455, ECEC1863_RS10580, ECEC1863_RS0127195, 1005548.3.814_6.peg, WP_001301840.1, ECEC1863_RS29170, WP_000383479.1, ECEC1863_RS07110, ECEC1863_RS15750, WP_000451254.1, 1005548.3.3869_1.peg

Subsystem: Phenylalanine metabolism